Pathway: Biosynthesis of secondary metabolites - Streptococcus agalactiae NEM316 (serotype III) (part 2 of 2)
KEGG pathway san01110
Organism: Streptococcus agalactiae NEM316 (serotype III) (Prokaryotes > Bacteria > Bacilli > Streptococcus)
Projected from a reference pathway through KEGG orthologs, so not all of it need apply to this organism.

[Further reactions]
* L-Homocysteine <=> L-Methionine. 5-Methyltetrahydrofolate + L-Homocysteine <=> Tetrahydrofolate + L-Methionine (R00946, EC 2.1.1.13). Catalysed by methionine synthase / methylenetetrahydrofolate reductase (NADH): gbs2004.
* 2-Oxo-5-methylthiopentanoic acid <=> Homomethionine. 2-Oxo-5-methylthiopentanoic acid + L-Amino acid <=> Homomethionine + 2-Oxo acid (R08622, EC 2.6.1.-). Catalysed by branched-chain amino acid aminotransferase: gbs1227.
* L-Homocysteine <=> L-Methionine. 5-Methyltetrahydropteroyltri-L-glutamate + L-Homocysteine <=> Tetrahydropteroyltri-L-glutamate + L-Methionine (R04405, EC 2.1.1.14). Catalysed by 5-methyltetrahydropteroyltriglutamate--homocysteine methyltransferase: gbs2005.
* L-Homocysteine <=> L-Methionine. S-Methyl-L-methionine + L-Homocysteine <=> 2 L-Methionine (R11063, EC 2.1.1.10). Catalysed by homocysteine S-methyltransferase: gbs1377.
* D-Glycerate <=> 2-Phospho-D-glycerate. D-Glycerate + ATP <=> 2-Phospho-D-glycerate + ADP (R08572, EC 2.7.1.165). Catalysed by glycerate 2-kinase: gbs0813.
* 2-Phospho-D-glycerate <=> Phosphoenolpyruvate. 2-Phospho-D-glycerate <=> Phosphoenolpyruvate + H2O (R00658, EC 4.2.1.11). Catalysed by enolase 1/2/3: eno.
* 2-Phospho-D-glycerate <=> 3-Phospho-D-glycerate (R01518, EC 5.4.2.11). Catalysed by 2,3-bisphosphoglycerate-dependent phosphoglycerate mutase: gbs0784.
* Ammonia <=> Carbamoyl phosphate. ATP + Ammonia + HCO3- <=> ADP + Carbamoyl phosphate + H2O (R00150, EC 2.7.2.2). Catalysed by carbamate kinase: gbs2084, gbs2126.
* Ammonia <=> L-Glutamine. L-Glutamine + H2O <=> L-Glutamate + Ammonia (R00256, EC 6.3.5.5). Catalysed by carbamoyl-phosphate synthase large subunit: gbs1077, gbs1432; carbamoyl-phosphate synthase small subunit: gbs1078, gbs1433.
* L-Proline <=> (S)-1-Pyrroline-5-carboxylate. L-Proline + NAD+ <=> (S)-1-Pyrroline-5-carboxylate + NADH + H+ (R01248, EC 1.5.1.2). Catalysed by pyrroline-5-carboxylate reductase: gbs0171.
* L-Proline <=> (S)-1-Pyrroline-5-carboxylate. L-Proline + NADP+ <=> (S)-1-Pyrroline-5-carboxylate + NADPH + H+ (R01251, EC 1.5.1.2). Catalysed by pyrroline-5-carboxylate reductase: gbs0171.
* ATP + Glycerol <=> ADP + sn-Glycerol 3-phosphate (R00847, EC 2.7.1.30). Catalysed by glycerol kinase: glpK.
* Links Glycerol and Glycerone. Glycerol + NAD+ <=> Glycerone + NADH + H+ (R01034, EC 1.1.1.6). Catalysed by glycerol dehydrogenase: gbs0321.
* Phosphatidate <=> CDP-diacylglycerol. CTP + Phosphatidate <=> Diphosphate + CDP-diacylglycerol (R01799, EC 2.7.7.41). Catalysed by phosphatidate cytidylyltransferase: gbs1902.
* Phosphatidate <=> 1-Acyl-sn-glycerol 3-phosphate. Phosphatidate + CoA <=> 1-Acyl-sn-glycerol 3-phosphate + Acyl-CoA (R02241, EC 2.3.1.51). Catalysed by 1-acyl-sn-glycerol-3-phosphate acyltransferase: gbs0800.
* 1,2-Diacyl-sn-glycerol <=> Phosphatidate. ATP + 1,2-Diacyl-sn-glycerol <=> ADP + Phosphatidate (R02240, EC 2.7.1.107). Catalysed by diacylglycerol kinase (ATP): gbs0869.
* ADP <=> ATP. ATP + NDP <=> ADP + Nucleoside triphosphate (R00331, EC 2.7.4.6). Catalysed by nucleoside-diphosphate kinase: ndk.
* L-Glutamate 5-semialdehyde <=> L-Glutamyl 5-phosphate. L-Glutamate 5-semialdehyde + Orthophosphate + NADP+ <=> L-Glutamyl 5-phosphate + NADPH + H+ (R03313, EC 1.2.1.41). Catalysed by glutamate-5-semialdehyde dehydrogenase: proA.
* sn-Glycerol 3-phosphate <=> Glycerone phosphate. sn-Glycerol 3-phosphate + NAD+ <=> Glycerone phosphate + NADH + H+ (R00842, EC 1.1.1.94). Catalysed by glycerol-3-phosphate dehydrogenase (NAD(P)+): gbs0442.
* sn-Glycerol 3-phosphate <=> Glycerone phosphate. sn-Glycerol 3-phosphate + NADP+ <=> Glycerone phosphate + NADPH + H+ (R00844, EC 1.1.1.94). Catalysed by glycerol-3-phosphate dehydrogenase (NAD(P)+): gbs0442.
* sn-Glycerol 3-phosphate <=> Glycerone phosphate. sn-Glycerol 3-phosphate + Oxygen <=> Glycerone phosphate + Hydrogen peroxide (R00846, EC 1.1.3.21). Catalysed by alpha-glycerophosphate oxidase: glpD.
* sn-Glycerol 3-phosphate <=> 1-Acyl-sn-glycerol 3-phosphate. Acyl phosphate + sn-Glycerol 3-phosphate <=> 1-Acyl-sn-glycerol 3-phosphate + Orthophosphate (R12241, EC 2.3.1.275). Catalysed by acyl phosphate:glycerol-3-phosphate acyltransferase: gbs1230.
* D-Ribulose 5-phosphate <=> D-Xylulose 5-phosphate (R01529, EC 5.1.3.1). Catalysed by ribulose-phosphate 3-epimerase: gbs1819.
* D-Fructose 6-phosphate <=> D-Fructose 1,6-bisphosphate. ATP + D-Fructose 6-phosphate <=> ADP + D-Fructose 1,6-bisphosphate (R00756, EC 2.7.1.11). Catalysed by 6-phosphofructokinase 1: pfk.
* D-Fructose 1,6-bisphosphate <=> Glycerone phosphate + D-Glyceraldehyde 3-phosphate (R01068, EC 4.1.2.13). Catalysed by fructose-bisphosphate aldolase, class II: gbs0125.
* D-Glyceraldehyde 3-phosphate <=> Glycerone phosphate (R01015, EC 5.3.1.1). Catalysed by triosephosphate isomerase (TIM): gbs0783.
* D-Glyceraldehyde 3-phosphate <=> 3-Phospho-D-glyceroyl phosphate. D-Glyceraldehyde 3-phosphate + Orthophosphate + NAD+ <=> 3-Phospho-D-glyceroyl phosphate + NADH + H+ (R01061, EC 1.2.1.12). Catalysed by glyceraldehyde 3-phosphate dehydrogenase (phosphorylating): gbs1811.
* D-Glyceraldehyde 3-phosphate + D-Fructose 6-phosphate <=> D-Erythrose 4-phosphate + D-Xylulose 5-phosphate. D-Fructose 6-phosphate + D-Glyceraldehyde 3-phosphate <=> D-Erythrose 4-phosphate + D-Xylulose 5-phosphate (R01067, EC 2.2.1.1). Catalysed by transketolase: gbs0194, gbs0195, gbs0268.
* D-Glyceraldehyde 3-phosphate + Sedoheptulose 7-phosphate <=> D-Xylulose 5-phosphate + D-Ribose 5-phosphate. Sedoheptulose 7-phosphate + D-Glyceraldehyde 3-phosphate <=> D-Ribose 5-phosphate + D-Xylulose 5-phosphate (R01641, EC 2.2.1.1). Catalysed by transketolase: gbs0194, gbs0195, gbs0268.
* D-Ribose 5-phosphate <=> 5-Phospho-alpha-D-ribose 1-diphosphate. ATP + D-Ribose 5-phosphate <=> AMP + 5-Phospho-alpha-D-ribose 1-diphosphate (R01049, EC 2.7.6.1). Catalysed by ribose-phosphate pyrophosphokinase: gbs0017, gbs1164.
* D-Ribose 5-phosphate <=> D-Ribulose 5-phosphate (R01056, EC 5.3.1.6). Catalysed by ribose 5-phosphate isomerase A: gbs1256.
* D-Glyceraldehyde 3-phosphate + Sedoheptulose 7-phosphate <=> D-Erythrose 4-phosphate + D-Fructose 6-phosphate. Sedoheptulose 7-phosphate + D-Glyceraldehyde 3-phosphate <=> D-Erythrose 4-phosphate + D-Fructose 6-phosphate (R08575, EC 2.2.1.2). Catalysed by transaldolase: gbs1850.
* D-Fructose 6-phosphate <=> D-Fructose 1,6-bisphosphate. D-Fructose 1,6-bisphosphate + H2O <=> D-Fructose 6-phosphate + Orthophosphate (R00762, EC 3.1.3.11). Catalysed by fructose-1,6-bisphosphatase III: gbs0562.
* 2-Oxoadipate <=> Glutaryl-CoA. 2-Oxoadipate + CoA + NAD+ <=> Glutaryl-CoA + CO2 + NADH + H+ (R01933, EC 1.2.1.-). Catalysed by dihydrolipoyl dehydrogenase: gbs0898.
* Deacetylcephalosporin C <=> Cephalosporin C. Cephalosporin C + H2O <=> Deacetylcephalosporin C + Acetate (R03062, EC 3.1.1.41). Catalysed by cephalosporin-C deacetylase: gbs0040.
* L-Arginine <=> L-Citrulline. L-Arginine + H2O <=> L-Citrulline + Ammonia (R00552, EC 3.5.3.6). Catalysed by arginine deiminase: gbs2122.
* D-Glucose 1-phosphate <=> alpha-D-Glucose 6-phosphate (R00959, EC 5.4.2.2). Catalysed by phosphoglucomutase: gbs0539, gbs1100.
* alpha-D-Glucose 6-phosphate <=> beta-D-Glucose 6-phosphate (R02739, EC 5.3.1.9). Catalysed by glucose-6-phosphate isomerase: pgi.
* alpha-D-Glucose 6-phosphate <=> beta-D-Fructose 6-phosphate (R02740, EC 5.3.1.9). Catalysed by glucose-6-phosphate isomerase: pgi.
* alpha-D-Glucose 6-phosphate <=> D-Fructose 6-phosphate (R13199, EC 5.3.1.9). Catalysed by glucose-6-phosphate isomerase: pgi.
* D-Glucose 1-phosphate <=> D-Glucose 6-phosphate (R08639, EC 5.4.2.2). Catalysed by phosphoglucomutase: gbs0539, gbs1100.
* D-Glucose 6-phosphate <=> D-Glucose. ATP + D-Glucose <=> ADP + D-Glucose 6-phosphate (R00299, EC 2.7.1.2). Catalysed by glucokinase: gbs0518.
* D-Glucose 6-phosphate <=> D-Fructose 6-phosphate (R00771, EC 5.3.1.9). Catalysed by glucose-6-phosphate isomerase: pgi.
* 1D-myo-Inositol 3-phosphate <=> myo-Inositol. 1D-myo-Inositol 3-phosphate + H2O <=> myo-Inositol + Orthophosphate (R01187, EC 3.1.3.25). Catalysed by myo-inositol-1(or 4)-monophosphatase: gbs1029.
* Starch <=> D-Glucose 1-phosphate. Starch + Orthophosphate <=> Amylose + D-Glucose 1-phosphate (R02111, EC 2.4.1.1). Catalysed by glycogen phosphorylase: gbs1507; 4-alpha-glucanotransferase: gbs1508; pullulanase: gbs0870.
* Starch <=> Maltose + Dextrin. Starch <=> Dextrin + Maltose (R02112, EC 3.2.1.1). Catalysed by alpha-amylase: gbs0681.
* Maltodextrin <=> Maltose. Maltodextrin + H2O <=> Maltose (R11262, EC 3.2.1.1). Catalysed by alpha-amylase: gbs0681.
* L-Threonine <=> Glycine. L-Threonine <=> Glycine + Acetaldehyde (R00751, EC 4.1.2.48). Catalysed by threonine aldolase: gbs1799.
* Penicillin <=> Penicilloic acid. Penicillin + H2O <=> Penicilloic acid (R06363, EC 3.5.2.6). Catalysed by beta-lactamase class A: gbs0815.
* Aminofructose 6-phosphate <=> Iminoerythrose 4-phosphate. Aminofructose 6-phosphate + D-Ribose 5-phosphate <=> Iminoerythrose 4-phosphate + Sedoheptulose 7-phosphate (R06590, EC 2.2.1.1). Catalysed by transketolase: gbs0194, gbs0195, gbs0268.
* AMP <=> ADP. ATP + AMP <=> 2 ADP (R00127, EC 2.7.4.3). Catalysed by adenylate kinase: adk.
* IMP <=> 1-(5'-Phosphoribosyl)-5-formamido-4-imidazolecarboxamide. IMP + H2O <=> 1-(5'-Phosphoribosyl)-5-formamido-4-imidazolecarboxamide (R01127, EC 3.5.4.10). Catalysed by phosphoribosylaminoimidazolecarboxamide formyltransferase / IMP cyclohydrolase: gbs0029.
* IMP <=> Xanthosine 5'-phosphate. IMP + NAD+ + H2O <=> Xanthosine 5'-phosphate + NADH + H+ (R01130, EC 1.1.1.205). Catalysed by IMP dehydrogenase: gbs2118.
* Xanthosine 5'-phosphate <=> Xanthine. Xanthosine 5'-phosphate + Diphosphate <=> Xanthine + 5-Phospho-alpha-D-ribose 1-diphosphate (R02142, EC 2.4.2.22, 2.4.2.8). Catalysed by hypoxanthine phosphoribosyltransferase: gbs0014; xanthine phosphoribosyltransferase: gbs1117.
* Xanthosine 5'-phosphate <=> Xanthosine. Xanthosine 5'-phosphate + H2O <=> Xanthosine + Orthophosphate (R02719, EC 3.1.3.5). Catalysed by 5'-nucleotidase: gbs1403.
* Xanthosine <=> Xanthine. Xanthosine + Orthophosphate <=> Xanthine + alpha-D-Ribose 1-phosphate (R02297, EC 2.4.2.1). Catalysed by purine-nucleoside phosphorylase: gbs1253; purine-nucleoside phosphorylase: gbs1251.
* L-Asparagine <=> L-Aspartate. ATP + L-Aspartate + Ammonia <=> AMP + Diphosphate + L-Asparagine (R00483, EC 6.3.1.1). Catalysed by aspartate--ammonia ligase: gbs0497.
* L-Asparagine <=> L-Aspartate. L-Asparagine + H2O <=> L-Aspartate + Ammonia (R00485, EC 3.5.1.1). Catalysed by L-asparaginase: gbs1723.
* (S)-Lactate <=> Pyruvate. (S)-Lactate + NAD+ <=> Pyruvate + NADH + H+ (R00703, EC 1.1.1.27). Catalysed by L-lactate dehydrogenase: gbs0126, gbs0947.
* Ethanol <=> Acetaldehyde. Ethanol + NAD+ <=> Acetaldehyde + NADH + H+ (R00754, EC 1.1.1.1). Catalysed by acetaldehyde dehydrogenase / alcohol dehydrogenase: gbs0053; alcohol dehydrogenase, propanol-preferring: gbs0054.
* 5-Phosphoribosylamine <=> 5-Phospho-alpha-D-ribose 1-diphosphate. 5-Phosphoribosylamine + Diphosphate + L-Glutamate <=> L-Glutamine + 5-Phospho-alpha-D-ribose 1-diphosphate + H2O (R01072, EC 2.4.2.14). Catalysed by amidophosphoribosyltransferase: gbs0025.
* L-Leucine <=> 4-Methyl-2-oxopentanoate. L-Leucine + 2-Oxoglutarate <=> 4-Methyl-2-oxopentanoate + L-Glutamate (R01090, EC 2.6.1.42). Catalysed by branched-chain amino acid aminotransferase: gbs1227.
* beta-D-Glucose <=> beta-D-Glucose 6-phosphate. ATP + beta-D-Glucose <=> ADP + beta-D-Glucose 6-phosphate (R01600, EC 2.7.1.2). Catalysed by glucokinase: gbs0518.
* Apo-[acyl-carrier protein] <=> Acyl-carrier protein. CoA + Apo-[acyl-carrier protein] <=> Adenosine 3',5'-bisphosphate + Acyl-carrier protein (R01625, EC 2.7.8.7). Catalysed by holo-[acyl-carrier protein] synthase: gbs1729.
* alpha-D-Glucose <=> alpha-D-Glucose 6-phosphate. ATP + alpha-D-Glucose <=> ADP + alpha-D-Glucose 6-phosphate (R01786, EC 2.7.1.2). Catalysed by glucokinase: gbs0518.
* (S)-3-Hydroxybutanoyl-CoA <=> Acetoacetyl-CoA. (S)-3-Hydroxybutanoyl-CoA + NAD+ <=> Acetoacetyl-CoA + NADH + H+ (R01975, EC 1.1.1.35). Catalysed by 3-hydroxyacyl-CoA dehydrogenase: gbs1717.
* Bilirubin beta-diglucuronide <=> D-Urobilinogen. Bilirubin beta-diglucuronide + 2 H2O + 3 Reduced acceptor <=> D-Urobilinogen + 2 D-Glucuronate + 3 Acceptor (R04979, EC 3.2.1.31). Catalysed by beta-glucuronidase: gbs0671.
* (R,R)-Butane-2,3-diol <=> (R)-Acetoin. (R,R)-Butane-2,3-diol + NAD+ <=> (R)-Acetoin + NADH + H+ (R02946, EC 1.1.1.4). Catalysed by meso-butanediol dehydrogenase / (S,S)-butanediol dehydrogenase / diacetyl reductase: gbs0569.
* (S,S)-Butane-2,3-diol <=> (S)-Acetoin. (S,S)-Butane-2,3-diol + NAD+ <=> (S)-Acetoin + NADH + H+ (R03707, EC 1.1.1.76). Catalysed by meso-butanediol dehydrogenase / (S,S)-butanediol dehydrogenase / diacetyl reductase: gbs0569.
* 5-Phosphoribosylamine <=> 5'-Phosphoribosylglycinamide. ATP + 5-Phosphoribosylamine + Glycine <=> ADP + Orthophosphate + 5'-Phosphoribosylglycinamide (R04144, EC 6.3.4.13). Catalysed by phosphoribosylamine---glycine ligase: gbs0042.
* 5'-Phosphoribosylglycinamide <=> 5'-Phosphoribosyl-N-formylglycinamide. 10-Formyltetrahydrofolate + 5'-Phosphoribosylglycinamide <=> Tetrahydrofolate + 5'-Phosphoribosyl-N-formylglycinamide (R04325, EC 2.1.2.2). Catalysed by phosphoribosylglycinamide formyltransferase 1: gbs0027.
* 5'-Phosphoribosyl-N-formylglycinamide <=> 2-(Formamido)-N1-(5'-phosphoribosyl)acetamidine. ATP + 5'-Phosphoribosyl-N-formylglycinamide + L-Glutamine + H2O <=> ADP + Orthophosphate + 2-(Formamido)-N1-(5'-phosphoribosyl)acetamidine + L-Glutamate (R04463, EC 6.3.5.3). Catalysed by phosphoribosylformylglycinamidine synthase: gbs0024.
* 2-(Formamido)-N1-(5'-phosphoribosyl)acetamidine <=> Aminoimidazole ribotide. ATP + 2-(Formamido)-N1-(5'-phosphoribosyl)acetamidine <=> ADP + Orthophosphate + Aminoimidazole ribotide (R04208, EC 6.3.3.1). Catalysed by phosphoribosylformylglycinamidine cyclo-ligase: gbs0026.
* Aminoimidazole ribotide <=> 5-Carboxyamino-1-(5-phospho-D-ribosyl)imidazole. ATP + Aminoimidazole ribotide + HCO3- <=> ADP + Orthophosphate + 5-Carboxyamino-1-(5-phospho-D-ribosyl)imidazole (R07404, EC 6.3.4.18). Catalysed by 5-(carboxyamino)imidazole ribonucleotide synthase: gbs0044.
* 5-Carboxyamino-1-(5-phospho-D-ribosyl)imidazole <=> 1-(5-Phospho-D-ribosyl)-5-amino-4-imidazolecarboxylate (R07405, EC 5.4.99.18). Catalysed by 5-(carboxyamino)imidazole ribonucleotide mutase: gbs0043.
* 1-(5-Phospho-D-ribosyl)-5-amino-4-imidazolecarboxylate <=> 1-(5'-Phosphoribosyl)-5-amino-4-(N-succinocarboxamide)-imidazole. ATP + 1-(5-Phospho-D-ribosyl)-5-amino-4-imidazolecarboxylate + L-Aspartate <=> ADP + Orthophosphate + 1-(5'-Phosphoribosyl)-5-amino-4-(N-succinocarboxamide)-imidazole (R04591, EC 6.3.2.6). Catalysed by phosphoribosylaminoimidazole-succinocarboxamide synthase: gbs0023.
* 1-(5'-Phosphoribosyl)-5-amino-4-(N-succinocarboxamide)-imidazole <=> 1-(5'-Phosphoribosyl)-5-amino-4-imidazolecarboxamide. 1-(5'-Phosphoribosyl)-5-amino-4-(N-succinocarboxamide)-imidazole <=> Fumarate + 1-(5'-Phosphoribosyl)-5-amino-4-imidazolecarboxamide (R04559, EC 4.3.2.2). Catalysed by adenylosuccinate lyase: gbs0047.
* 1-(5'-Phosphoribosyl)-5-amino-4-imidazolecarboxamide <=> 1-(5'-Phosphoribosyl)-5-formamido-4-imidazolecarboxamide. 10-Formyltetrahydrofolate + 1-(5'-Phosphoribosyl)-5-amino-4-imidazolecarboxamide <=> Tetrahydrofolate + 1-(5'-Phosphoribosyl)-5-formamido-4-imidazolecarboxamide (R04560, EC 2.1.2.3). Catalysed by phosphoribosylaminoimidazolecarboxamide formyltransferase / IMP cyclohydrolase: gbs0029.
* (2S,3S)-3-Hydroxy-2-methylbutanoyl-CoA <=> 2-Methylacetoacetyl-CoA. (2S,3S)-3-Hydroxy-2-methylbutanoyl-CoA + NAD+ <=> 2-Methylacetoacetyl-CoA + NADH + H+ (R04203, EC 1.1.1.35). Catalysed by 3-hydroxyacyl-CoA dehydrogenase: gbs1717.
* N6-Acetyl-LL-2,6-diaminoheptanedioate <=> N-Acetyl-L-2-amino-6-oxopimelate. N6-Acetyl-LL-2,6-diaminoheptanedioate + 2-Oxoglutarate <=> N-Acetyl-L-2-amino-6-oxopimelate + L-Glutamate (R04467, EC 2.6.1.-). Catalysed by aminotransferase: gbs0018.
* meso-2,3-Butanediol <=> (R)-Acetoin. meso-2,3-Butanediol + NAD+ <=> (R)-Acetoin + NADH + H+ (R10505, EC 1.1.1.-). Catalysed by meso-butanediol dehydrogenase / (S,S)-butanediol dehydrogenase / diacetyl reductase: gbs0569.
* Links Sinigrin and Sinigrin-6-phosphate. Sinigrin + Protein N(pi)-phospho-L-histidine <=> Sinigrin-6-phosphate + Protein histidine (R13791, EC 2.7.1.-). Catalysed by beta-glucoside PTS system EIICBA component: gbs0272, gbs0810.
* UDP-glucose <=> D-Glucose 1-phosphate. UTP + D-Glucose 1-phosphate <=> Diphosphate + UDP-glucose (R00289, EC 2.7.7.9). Catalysed by UTP--glucose-1-phosphate uridylyltransferase: gbs0441.
* D-Fructose <=> D-Fructose 6-phosphate. ATP + D-Fructose <=> ADP + D-Fructose 6-phosphate (R00760, EC 2.7.1.4). Catalysed by fructokinase: gbs1733.
* Sucrose <=> D-Fructose. Sucrose + H2O <=> D-Fructose + D-Glucose (R00801, EC 3.2.1.26). Catalysed by beta-fructofuranosidase: gbs1735.
* Enzyme N6-(dihydrolipoyl)lysine + NAD+ <=> Enzyme N6-(lipoyl)lysine + NADH + H+ (R07618, EC 1.8.1.4). Catalysed by dihydrolipoyl dehydrogenase: gbs0898.
* Sinigrin-6-phosphate + H2O <=> Allyl isothiocyanate + Sulfate + D-Glucose 6-phosphate (R13792, EC 3.2.1.86). Catalysed by 6-phospho-beta-glucosidase: gbs0811, gbs1170.

[Other genes on the map]
* gbs1714: Unknown [K01006; EC 2.7.9.1]
* gbs0021: Unknown [K03621; EC 2.3.1.274]

[Modules complete in this genome]
* Cysteine biosynthesis, serine => cysteine (M00021)
* Riboflavin biosynthesis, plants and bacteria, GTP => riboflavin/FMN/FAD (M00125)
* C10-C20 isoprenoid biosynthesis, bacteria (M00364)
* Threonine biosynthesis, aspartate => homoserine => threonine (M00018)
* dTDP-L-Rha biosynthesis, Glc-1P => dTDP-L-Rha (M00793)

[Related pathways]
* Glycolysis / Gluconeogenesis; Citrate cycle (TCA cycle); Pentose phosphate pathway; Ascorbate and aldarate metabolism; Arginine biosynthesis; Purine metabolism; Alanine, aspartate and glutamate metabolism; Glycine, serine and threonine metabolism; Monobactam biosynthesis; Cysteine and methionine metabolism; Valine, leucine and isoleucine degradation; Valine, leucine and isoleucine biosynthesis; Lysine biosynthesis; Penicillin and cephalosporin biosynthesis; Carbapenem biosynthesis; Tryptophan metabolism; Phenylalanine, tyrosine and tryptophan biosynthesis; Cyanoamino acid metabolism; Starch and sucrose metabolism; Streptomycin biosynthesis; Polyketide sugar unit biosynthesis; Acarbose and validamycin biosynthesis; Glycerophospholipid metabolism; Glyoxylate and dicarboxylate metabolism; Butanoate metabolism; Riboflavin metabolism; Pantothenate and CoA biosynthesis; Terpenoid backbone biosynthesis
